Inositol Phosphate Metabolism in an organism or community that the file does not name
Subsystem of target_model_Cluster06_t1pks (kaist-sbml/gem), a genome-scale metabolic model of an organism or community that the file does not name. It holds 7 reactions and 14 genes.

1. inositol 2-dehydrogenase (INS2D), EC 1.1.1.18
   myo-Inositol + NAD+ -> NADH + H+ + 2-Inosose  (cytoplasm)
   Genes: SAP1_RS10490 or SAP1_RS37030 or SAP1_RS06675

2. inosose 2,3-dehydratase (INSDH)
   2-Inosose <-> H2O + 3,5/4-trihydroxycyclohexa-1,2-dione  (cytoplasm)
   Genes: SAP1_RS36840 or SAP1_RS27610

3. 3D-(3,5/4)-trihydroxycyclohexane-1,2-dione hydrolase (THCHDH)
   H2O + 3,5/4-trihydroxycyclohexa-1,2-dione <-> 5-Deoxy glucuronic acid + H+  (cytoplasm)
   Genes: SAP1_RS36805 or SAP1_RS27630 or SAP1_RS14280

4. 5-Deoxy glucuronate isomerase (DGI)
   5-Deoxy glucuronic acid <-> 2-Deoxy-5-keto-D-gluconic acid  (cytoplasm)
   Genes: SAP1_RS27625 or SAP1_RS36810

5. 5-dehydro-2-deoxygluconokinase (DDGK)
   ATP + 2-Deoxy-5-keto-D-gluconic acid -> 5-dehydro-2-deoxy-D-gluconate 6-phosphate + H+ + ADP  (cytoplasm)
   Genes: SAP1_RS36820 or SAP1_RS27615

6. myo-Inositol-1-phosphate synthase (MI1PS), EC 5.5.1.4
   D-Glucose 6-phosphate -> 1D-myo-Inositol 1-phosphate  (cytoplasm)
   Genes: SCO3243 or SAP1_RS22285

7. myo-Inositol-1-phosphate synthase (MI1PS2)
   D-Glucose 6-phosphate -> 1L-myo-Inositol 1-phosphate  (cytoplasm)
   Genes: SCO3243 or SAP1_RS22285